O-glycan degradation in Bacillus cereus VD156
Subsystem of AGORA2 Bacillus cereus VD156, a genome-scale metabolic model of Bacillus cereus VD156, version 2.01. It holds 4 reactions and 1 gene.

1. GD1b synthase (GD1BS)
   CMP-N-acetyl-beta-neuraminate(2-) + ganglioside GM1 <=> CMP + GD1b + proton  (cytosol)
   Genes: IK7_RS07295

2. GD2 synthase (GD2S)
   N-Acetyl-D-galactosaminyl-1,4-beta-N-acetylneuraminyl-2,3-alpha-D- galactosyl-1,4-beta-D-glucosylceramide + CMP-N-acetyl-beta-neuraminate(2-) <=> CMP + GD2 + proton  (cytosol)
   Genes: IK7_RS07295

3. GQ1 synthase (GQ1S)
   CMP-N-acetyl-beta-neuraminate(2-) + GT1a <=> CMP + GQ1 + proton  (cytosol)
   Genes: IK7_RS07295

4. GT1b synthase (GT1BS)
   CMP-N-acetyl-beta-neuraminate(2-) + N-acetylneuraminosyl-D-galactosyl-N-acetyl-D-galactosaminyl-(N-acetylneuraminosyl)-D-galactosyl-D-glucosylceramide dianion <=> CMP + GT1b + proton  (cytosol)
   Genes: IK7_RS07295